AGORA2 Rahnella aquatilis DLL7529: Folate metabolism
Organism: Rahnella aquatilis DLL7529
14 reactions and 9 genes.

reaction | equation | compartment | EC | gene rule | PMID
ADCS: 4-amino-4-deoxychorismate synthase | chorismate + L-glutamine => 4-amino-4-deoxychorismate + L-glutamate | cytosol | 2.6.1.85 | C2125_RS09405 | -
DHFS: dihydrofolate synthase | ATP + Dihydropteroate + L-glutamate => ADP + 7,8-Dihydrofolate + H+ + phosphate | cytosol | 6.3.2.12 | C2125_RS08110 and C2125_RS08110 | -
DHFOR2: dihydrofolate reductase | 7,8-Dihydrofolate + NADP+ <=> Folate + NADPH | cytosol | 1.5.1.3 | C2125_RS03230 | -
DHFR: Dihydrofolate Reductase | 7,8-Dihydrofolate + H+ + NADPH <=> NADP+ + 5,6,7,8-Tetrahydrofolate | cytosol | 1.5.1.3 | C2125_RS03230 | -
FPGS_tm: TetrahydrofolateL-glutamate gamma-ligase (ADP-forming) | ATP + L-glutamate + 5,6,7,8-Tetrahydrofolate => ADP + H+ + phosphate + Tetrahydrofolyl-[Glu](2) | cytosol | 6.3.2.17 | C2125_RS08110 and C2125_RS08110 | -
FPGS7: Folylpolyglutamate Synthetase (10Fthf) | 10-Formyltetrahydrofolate + ATP + 4 L-glutamate => 10-formyltetrahydrofolate-[Glu](5) + ADP + 3 H2O + H+ + phosphate | cytosol | 6.3.2.17 | C2125_RS08110 and C2125_RS08110 | -
DHNPA: dihydroneopterin aldolase | Dihydroneopterin => 2-Amino-4-hydroxy-6-hydroxymethyl-7,8-dihydropteridine + glycolaldehyde | cytosol | 4.1.2.25 | C2125_RS10690 | -
DHPS: dihydropteroate synthase | 2-Amino-4-hydroxy-6-hydroxymethyl-7,8-dihydropteridine + 4-Aminobenzoate => Dihydropteroate + H2O | cytosol | 2.5.1.15 | C2125_RS08875 | -
HPPK: 2-amino-4-hydroxy-6-hydroxymethyldihydropteridine diphosphokinase | 2-Amino-4-hydroxy-6-hydroxymethyl-7,8-dihydropteridine + ATP => 2-Amino-4-hydroxy-6-hydroxymethyl-7,8-dihydropteridine diphosphate + AMP + H+ | cytosol | 2.7.6.3 | C2125_RS03795 | -
FOLD3: dihydropteroate synthase | 2-Amino-4-hydroxy-6-hydroxymethyl-7,8-dihydropteridine diphosphate + 4-Aminobenzoate => Dihydropteroate + Diphosphate | cytosol | 2.5.1.15 | C2125_RS08875 | -
FTHFCL: 5-Formethyltetrahydrofolate Cyclo-Ligase | 5-formyltetrahydrofolate(2-) + ATP => ADP + 5,10-Methenyltetrahydrofolate + phosphate | cytosol | 6.3.3.2 | C2125_RS17110 | -
MTHFC: Methenyltetrahydrofolate Cyclohydrolase | H2O + 5,10-Methenyltetrahydrofolate <=> 10-Formyltetrahydrofolate + H+ | cytosol | 3.5.4.9 | C2125_RS01300 and C2125_RS01300 | -
MTHFD: Methylenetetrahydrofolate Dehydrogenase (NADP) | 5,10-Methylenetetrahydrofolate + NADP+ <=> 5,10-Methenyltetrahydrofolate + NADPH | cytosol | 1.5.1.5 | C2125_RS01300 and C2125_RS01300 | -
METFR: methylenetetrahydrofolate reductase NADPH2 | 5-Methyltetrahydrofolate + NADP+ <=> 2 H+ + 5,10-Methylenetetrahydrofolate + NADPH | cytosol | 1.5.1.20 | C2125_RS12465 | -